One subsystem of 1_base (AuReMe/MeneVal), a genome-scale metabolic model of an organism or community that the file does not name: 3 reactions and 6 genes.

1. Cryptic L-xylulose kinase
   L-xylulose + ATP => H+ + L-xylulose 5-phosphate + ADP  (cytosol)
   Genes: c4403

2. Putative hexulose-6-phosphate isomerase
   L-xylulose 5-phosphate => L-ribulose 5-phosphate  (cytosol)
   Genes: (c5287) or (c4405)

3. L-ribulose-5-phosphate 4-epimerase
   L-ribulose 5-phosphate <=> D-xylulose 5-phosphate  (cytosol)
   Genes: (c5288) or (c0073) or (c4406)

Subsystem: L-lyxose degradation